Cardiolipin Biosynthesis CL(20:4(5Z,8Z,11Z,14Z)/16:0/18:4(6Z,9Z,12Z,15Z)/22:5(7Z,10Z,13Z,16Z,19Z)) (SMP0312767)

Organism: Mus musculus
Category: Metabolite Pathway / Metabolic

Reactions among these elements:
1. Cytidine triphosphate + PA(20:4(5Z,8Z,11Z,14Z)/16:0) => Pyrophosphate + CDP-DG(20:4(5Z,8Z,11Z,14Z)/16:0); catalysed by Phosphatidate cytidylyltransferase 2 (Cds2)
2. Dihydroxyacetone phosphate + NADH => Glycerol 3-phosphate + NAD; catalysed by Glycerol-3-phosphate dehydrogenase [NAD(+)], cytoplasmic (Gpd1)
3. CDP-DG(20:4(5Z,8Z,11Z,14Z)/16:0) + Glycerol 3-phosphate => PGP(20:4(5Z,8Z,11Z,14Z)/16:0) + Cytidine monophosphate; catalysed by CDP-diacylglycerol--glycerol-3-phosphate 3-phosphatidyltransferase, mitochondrial (Pgs1)
4. Arachidonyl-CoA + Glycerol 3-phosphate => Coenzyme A + LysoPA(20:4(5Z,8Z,11Z,14Z)/0:0); catalysed by Glycerol-3-phosphate acyltransferase (Gpam)

Proteins:
Glycerol-3-phosphate dehydrogenase [NAD(+)], cytoplasmic (Gpd1, P13707); Glycerol-3-phosphate dehydrogenase [NAD(+)], cytoplasmic (Gpd1, Q5DTS5); 1-Acyl-sn-glycerol-3-phosphate acyltransferase epsilon (Agpat5, Q9D1E8); 1-acyl-sn-glycerol-3-phosphate acyltransferase epsilon (Agpat5, Q8CGN6); Phosphatidate cytidylyltransferase 2 (Cds2, Q99L43); Phosphatidate cytidylyltransferase 2 (Cds2, Q6NSU1); CDP-diacylglycerol--glycerol-3-phosphate 3-phosphatidyltransferase, mitochondrial (Pgs1, Q8BHF7); CDP-diacylglycerol--glycerol-3-phosphate 3-phosphatidyltransferase, mitochondrial (Pgs1, Q8R4R7); Phosphatidylglycerophosphatase and protein-tyrosine phosphatase 1 (Ptpmt1, Q66GT5); Phosphatidylglycerophosphatase and protein-tyrosine phosphatase 1 (Ptpmt1, Q9D622); Glycerol-3-phosphate acyltransferase; Cardiolipin synthase

Genes in the diagram:
Gpam, Crls1

Metabolites:
Arachidonyl-CoA; CDP-DG(20:4(5Z,8Z,11Z,14Z)/16:0); Coenzyme A; Cytidine monophosphate; Cytidine triphosphate; Dihydroxyacetone phosphate; Glycerol 3-phosphate; Hydrogen Ion; LysoPA(20:4(5Z,8Z,11Z,14Z)/0:0); NAD; NADH; PA(20:4(5Z,8Z,11Z,14Z)/16:0); PG(16:0/16:0); PGP(20:4(5Z,8Z,11Z,14Z)/16:0); Phosphate; Pyrophosphate; Water

Description:
Cardiolipin (CL) is an important component of the inner mitochondrial membrane where it constitutes about 20% of the total lipid composition. It is essential for the optimal function of numerous enzymes that are involved in mitochondrial energy metabolism (Wikipedia). Cardiolipin biosynthesis occurs mainly in the mitochondria, but there also exists an alternative synthesis route for CDP-diacylglycerol that takes place in the endoplasmic reticulum. This second route may supplement this pathway. All membrane-localized enzymes are coloured dark green in the image. First, dihydroxyacetone phosphate (or glycerone phosphate) from glycolysis is used by the cytosolic enzyme glycerol-3-phosphate dehydrogenase [NAD(+)] to synthesize sn-glycerol 3-phosphate. Second, the mitochondrial outer membrane enzyme glycerol-3-phosphate acyltransferase esterifies an acyl-group to the sn-1 position of sn-glycerol 3-phosphate to form 1-acyl-sn-glycerol 3-phosphate (lysophosphatidic acid or LPA). Third, the enzyme 1-acyl-sn-glycerol-3-phosphate acyltransferase converts LPA into phosphatidic acid (PA or 1,2-diacyl-sn-glycerol 3-phosphate) by esterifying an acyl-group to the sn-2 position of the glycerol backbone. PA is then transferred to the inner mitochondrial membrane to continue cardiolipin synthesis. Fourth, magnesium-dependent phosphatidate cytidylyltransferase catalyzes the conversion of PA into CDP-diacylglycerol. Fifth, CDP-diacylglycerol--glycerol-3-phosphate 3-phosphatidyltransferase synthesizes phosphatidylglycerophosphate (PGP). Sixth, phosphatidylglycerophosphatase and protein-tyrosine phosphatase dephosphorylates PGP to form phosphatidylglycerol (PG). Last, cardiolipin synthase catalyzes the synthesis of cardiolipin by transferring a phosphatidyl group from a second CDP-diacylglycerol to PG. It requires a divalent metal cation cofactor.

References:
PMID 3027100, PMID 3755721, PMID 3015943, PMID 1721057, PMID 16682971, PMID 16141072